AGORA2 uncultured Clostridium sp ERR1022438: Pentose and glucuronate interconversions
Organism: uncultured Clostridium sp ERR1022438
12 reactions and 17 genes.

1. L-arabinitol:NADP oxidoreductase (ABTOXy), EC 1.1.1.21
   L-arabinitol + Nicotinamide adenine dinucleotide phosphate <-> L-arabinose + proton + Nicotinamide adenine dinucleotide phosphate - reduced  (cytosol)
   Genes: uncultured_Clostridium_sp_ERR1022438.RAST.CDS.2797

2. altronate hydrolase (ALTRH), EC 4.2.1.7
   D-Altronate -> 2-Dehydro-3-deoxy-D-gluconate + Water  (cytosol)
   Genes: uncultured_Clostridium_sp_ERR1022438.RAST.CDS.703 or uncultured_Clostridium_sp_ERR1022438.RAST.CDS.286 or uncultured_Clostridium_sp_ERR1022438.RAST.CDS.287

3. 2-dehydro-3-deoxygluconokinase (DDGLK), EC 2.7.1.178, 2.7.1.45
   2-Dehydro-3-deoxy-D-gluconate + ATP -> 2-Dehydro-3-deoxy-D-gluconate 6-phosphate + ADP + proton  (cytosol)
   Genes: uncultured_Clostridium_sp_ERR1022438.RAST.CDS.761 or uncultured_Clostridium_sp_ERR1022438.RAST.CDS.295 or uncultured_Clostridium_sp_ERR1022438.RAST.CDS.3568

4. glucuronate isomerase (D-glucuronate) (GUI1), EC 5.3.1.12
   D-glucuronate <-> D-Fructuronate  (cytosol)
   Genes: uncultured_Clostridium_sp_ERR1022438.RAST.CDS.3398

5. Mannonate oxidoreductase (MANAO), EC 1.1.1.57
   D-Mannonate + Nicotinamide adenine dinucleotide <-> D-Fructuronate + proton + Nicotinamide adenine dinucleotide - reduced  (cytosol)
   Genes: uncultured_Clostridium_sp_ERR1022438.RAST.CDS.1074 or uncultured_Clostridium_sp_ERR1022438.RAST.CDS.2919

6. glucuronate isomerase (D-galacturonate) (GUI2), EC 5.3.1.12
   D-Galacturonate <-> D-Tagaturonate  (cytosol)
   Genes: uncultured_Clostridium_sp_ERR1022438.RAST.CDS.3398

7. tagaturonate reductase (TAGURr), EC 1.1.1.58
   D-Altronate + Nicotinamide adenine dinucleotide <-> proton + Nicotinamide adenine dinucleotide - reduced + D-Tagaturonate  (cytosol)
   Genes: uncultured_Clostridium_sp_ERR1022438.RAST.CDS.702 or uncultured_Clostridium_sp_ERR1022438.RAST.CDS.702

8. Lyxose isomerase (LYXI), EC 5.3.1.15
   L-Lyxose -> L-xylulose  (cytosol)
   Genes: uncultured_Clostridium_sp_ERR1022438.RAST.CDS.4553

9. D-mannonate hydrolyase (MNNH), EC 4.2.1.8
   D-Mannonate -> 2-Dehydro-3-deoxy-D-gluconate + Water  (cytosol)
   Genes: uncultured_Clostridium_sp_ERR1022438.RAST.CDS.4487 or uncultured_Clostridium_sp_ERR1022438.RAST.CDS.2920

10. L-ribulose-5-phosphate 3-epimerase (RB5PE), EC 5.1.3.22, 5.-.-.-
   L-Ribulose 5-phosphate <-> L-Xylulose 5-phosphate  (cytosol)
   Genes: uncultured_Clostridium_sp_ERR1022438.RAST.CDS.5455

11. Ribulose isomerase, irreversible (RBLIi), EC 5.3.1.3
   D-ribulose -> D-Arabinose  (cytosol)
   Genes: uncultured_Clostridium_sp_ERR1022438.RAST.CDS.5860

12. L-ribulose-phosphate 4-epimerase (RBP4E), EC 5.1.3.4
   L-Ribulose 5-phosphate <-> D-xylulose 5-phosphate(2-)  (cytosol)
   Genes: uncultured_Clostridium_sp_ERR1022438.RAST.CDS.5714